Citric Acid Cycle in an organism or community that the file does not name
Subsystem of 947_or_mb1_mdr_rdr_dp_mb2_lib_bz_fix (JorgeAEP/JorgeEspejel_MasterThesis), a genome-scale metabolic model of an organism or community that the file does not name. It holds 13 reactions and 14 genes.
The model file names no subsystems; reactions are grouped by the subsystem or pathway that their identifiers have in BiGG, VMH, KEGG or MetaCyc, so a group may be only a fragment of its pathway.

reaction | equation | compartment | EC | gene rule | PMID
Oxoglutarate dehydrogenase (dihydrolipoamide S-succinyltransferase) | Coenzyme A + S Succinyldihydrolipoamide -> Dihydrolipoamide + Succinyl-CoA | cytosol | 2.3.1.61 | BCAAOG_02444 | -
Succinyl-CoA synthetase (ADP-forming) | ATP + Coenzyme A + Succinate <-> ADP + Phosphate + Succinyl-CoA | cytosol | 6.2.1.5 | BCAAOG_02446 or (BCAAOG_01582 and BCAAOG_02446) | -
Fumarate reductase | 2-Demethylmenaquinol 8 + Fumarate -> 2-Demethylmenaquinone 8 + Succinate | cytosol | 1.3.99.1 | - | -
Fumarase | Fumarate + H2O <-> L-Malate | cytosol | 4.2.1.2 | BCAAOG_00605 or BCAAOG_00889 | -
Malate dehydrogenase | L-Malate + Nicotinamide adenine dinucleotide <-> H+ + Nicotinamide adenine dinucleotide - reduced + Oxaloacetate | cytosol | 1.1.1.299, 1.1.1.37 | BCAAOG_02450 | -
Citrate synthase | Acetyl-CoA + H2O + Oxaloacetate -> Citrate + Coenzyme A + H+ | cytosol | 2.3.3.1, 2.3.3.16, 2.3.3.3 | BCAAOG_02495 | -
Aconitate hydratase | Citrate <-> Isocitrate | cytosol | 4.2.1.3 | BCAAOG_00607 | -
Aconitase (half-reaction B, Isocitrate hydro-lyase) | Cis-Aconitate + H2O <-> Isocitrate | cytosol | 4.2.1.3 | BCAAOG_00607 | -
Isocitrate dehydrogenase (NADP) | Isocitrate + Nicotinamide adenine dinucleotide phosphate <-> 2-Oxoglutarate + CO2 + Nicotinamide adenine dinucleotide phosphate - reduced | cytosol | 1.1.1.42 | BCAAOG_03610 | -
2-Oxogluterate dehydrogenase | 2-Oxoglutarate + Coenzyme A + Nicotinamide adenine dinucleotide -> CO2 + Nicotinamide adenine dinucleotide - reduced + Succinyl-CoA | cytosol | 1.2.1.52, 1.2.4.2, 1.8.1.4, 2.3.1.61 | BCAAOG_02445 or (BCAAOG_02444 and BCAAOG_02445) | -
MNXR84838 | 2-Oxoglutarate + Coenzyme A + 2 Oxidized ferredoxin -> CO2 + 2 Reduced ferredoxin + H+ + Succinyl-CoA | cytosol | - | BCAAOG_03222 and BCAAOG_03223 | -
Aconitase (half-reaction A, Citrate hydro-lyase) | Citrate <-> Cis-Aconitate + H2O | cytosol | 4.2.1.3 | BCAAOG_00607 | -
Citrate lyase | Citrate -> Acetate + Oxaloacetate | cytosol | 4.1.3.6 | BCAAOG_02539 or BCAAOG_02813 | -

Genes: BCAAOG_00607, BCAAOG_02445, BCAAOG_02444, BCAAOG_02539, BCAAOG_02813, BCAAOG_02495, BCAAOG_00605, BCAAOG_00889, BCAAOG_03610, BCAAOG_03222, BCAAOG_03223, BCAAOG_02450, BCAAOG_02446, BCAAOG_01582